Galactoglycerolipid metabolism in an organism or community that the file does not name
Subsystem of model_PCC7942_SER_SOLARIS (yazid-hoblos/SOLARIS), a genome-scale metabolic model of an organism or community that the file does not name. It holds 14 reactions and 4 genes.
The model file names no subsystems; reactions are grouped by the subsystem or pathway that their identifiers have in BiGG, VMH, KEGG or MetaCyc, so a group may be only a fragment of its pathway.

reaction | equation | compartment | EC | gene rule | PMID
Stearoyl ACP delta-9 desaturase | H+ + Nicotinamide adenine dinucleotide phosphate - reduced + O2 + Octadecanoyl-ACP (n-C18:0ACP) ⇌ 2 H2O + Nicotinamide adenine dinucleotide phosphate + Cis-octadec-9-enoyl-[acyl-carrier protein] ((9Z)-n-C18:1) | cytosol | - | SYNPCC7942_RS13015 | -
Palmitoyl ACP delta-9 desaturase | H+ + Nicotinamide adenine dinucleotide phosphate - reduced + O2 + Palmitoyl-ACP (n-C16:0ACP) ⇌ 2 H2O + Cis-hexadec-9-enoyl-[acyl-carrier protein] (n-C16:1) + Nicotinamide adenine dinucleotide phosphate | cytosol | - | SYNPCC7942_RS13015 | -
Monoglucosyldiacylglycerol synthase(18:1(9Z)/16:1(9Z)) | 1,2-Diacyl-sn-glycerol (1-(9Z)-octadecenoyl,2-(9Z)-hexadecenoyl, 18:1(9Z)/16:1(9Z)) + UDPglucose → 1,2-Diacyl-3-O-(beta-D-glucopyranosyl)-sn-glycerol(18:1(9Z)/16:1(9Z)) + H+ + UDP | cytosol | - | SYNPCC7942_RS05560 | -
Monoglucosyldiacylglycerol epimerase(18:1(9Z)/16:1(9Z)) | 1,2-Diacyl-3-O-(beta-D-glucopyranosyl)-sn-glycerol(18:1(9Z)/16:1(9Z)) → Monogalactosyldiacylglycerol (1-(9Z)-octadecenoyl,2-(9Z)-hexadecenoyl, 18:1(9Z)/16:1(9Z)) | cytosol | - | SYNPCC7942_RS04440 | -
UDP-galactose-dependent DGDG synthase(18:1(9Z)/16:1(9Z)) | Monogalactosyldiacylglycerol (1-(9Z)-octadecenoyl,2-(9Z)-hexadecenoyl, 18:1(9Z)/16:1(9Z)) + UDPgalactose → Digalactosyldiacylglycerol (1-(9Z)-octadecenoyl,2-(9Z)-hexadecenoyl, 18:1(9Z)/16:1(9Z)) + H+ + UDP | cytosol | - | SYNPCC7942_RS05065 | -
Monoglucosyldiacylglycerol synthase(18:1(9Z)/16:0) | 1,2-Diacyl-sn-glycerol (1-(9Z)-octadecenoyl,2-hexadecanoyl, 18:1(9Z)/16:0) + UDPglucose → 1,2-Diacyl-3-O-(beta-D-glucopyranosyl)-sn-glycerol(18:1(9Z)/16:0) + H+ + UDP | cytosol | - | SYNPCC7942_RS05560 | -
Monoglucosyldiacylglycerol epimerase(18:1(9Z)/16:0) | 1,2-Diacyl-3-O-(beta-D-glucopyranosyl)-sn-glycerol(18:1(9Z)/16:0) → Monogalactosyldiacylglycerol (1-(9Z)-octadecenoyl,2-hexadecanoyl, 18:1(9Z)/16:0) | cytosol | - | SYNPCC7942_RS04440 | -
UDP-galactose-dependent DGDG synthase(18:1(9Z)/16:0) | Monogalactosyldiacylglycerol (1-(9Z)-octadecenoyl,2-hexadecanoyl, 18:1(9Z)/16:0) + UDPgalactose → Digalactosyl-diacylglycerol(18:1(9Z)/16:0) + H+ + UDP | cytosol | - | SYNPCC7942_RS05065 | -
Monoglucosyldiacylglycerol synthase(16:1(9Z)/16:0) | 1,2-Diacyl-sn-glycerol(16:1(9Z)/16:0) + UDPglucose → 1,2-Diacyl-3-O-(beta-D-glucopyranosyl)-sn-glycerol(16:1(9Z)/16:0) + H+ + UDP | cytosol | - | SYNPCC7942_RS05560 | -
Monoglucosyldiacylglycerol epimerase(16:1(9Z)/16:0) | 1,2-Diacyl-3-O-(beta-D-glucopyranosyl)-sn-glycerol(16:1(9Z)/16:0) → 1,2-Diacyl-3-O-galactosyl-sn-glycerol(16:1(9Z)/16:0) | cytosol | - | SYNPCC7942_RS04440 | -
UDP-galactose-dependent DGDG synthase(16:1(9Z)/16:0) | 1,2-Diacyl-3-O-galactosyl-sn-glycerol(16:1(9Z)/16:0) + UDPgalactose → Digalactosyl-diacylglycerol(16:1(9Z)/16:0) + H+ + UDP | cytosol | - | SYNPCC7942_RS05065 | -
Monoglucosyldiacylglycerol synthase(16:1(9Z)/16:1(9Z)) | 1,2-Diacyl-sn-glycerol (dihexadec-9-enoyl, n-C16:1) + UDPglucose → 1,2-Diacyl-3-O-(beta-D-glucopyranosyl)-sn-glycerol(16:1(9Z)/16:1(9Z)) + H+ + UDP | cytosol | - | SYNPCC7942_RS05560 | -
Monoglucosyldiacylglycerol epimerase(16:1(9Z)/16:1(9Z)) | 1,2-Diacyl-3-O-(beta-D-glucopyranosyl)-sn-glycerol(16:1(9Z)/16:1(9Z)) → 1,2-Diacyl-3-beta-D-galactosyl-sn-glycerol (n-C16 1) | cytosol | - | SYNPCC7942_RS04440 | -
UDP-galactose-dependent DGDG synthase(16:1(9Z)/16:1(9Z)) | 1,2-Diacyl-3-beta-D-galactosyl-sn-glycerol (n-C16 1) + UDPgalactose → Digalactosyl-diacylglycerol(n-C16 1) + H+ + UDP | cytosol | - | SYNPCC7942_RS05065 | -

Genes: SYNPCC7942_RS13015, SYNPCC7942_RS04440, SYNPCC7942_RS05560, SYNPCC7942_RS05065